One subsystem of AGORA2 Blautia wexlerae AGR2146, a genome-scale metabolic model of Blautia wexlerae AGR2146, version 2.01: 121 reactions and 114 genes.

1. Demand for ATP, Cytosolic
   ATP + H2O → ADP + H+ + phosphate  (cytosol)
   MetaNetX MNXR892

2. DNA replication
   → DNA replication  (cytosol)
   Genes: G599_RS0102885 and G599_RS0106215 and (G599_RS0103235 or G599_RS0108740 or G599_RS0100955 or G599_RS0103970) and (G599_RS0103160 or G599_RS0113920) and G599_RS0112365 and (G599_RS0106250 or G599_RS0110385) and G599_RS0101055 and unknown gene and G599_RS0117655 and (G599_RS0112245 or G599_RS0114140 or G599_RS0102625) and G599_RS0117445 and G599_RS0109980 and (G599_RS0103165 or G599_RS0113915) and (G599_RS0105375 or G599_RS0112540 or G599_RS19130) and unknown gene and G599_RS0105495 and unknown gene and G599_RS0113895 and (G599_RS0104975 or G599_RS0112120) and unknown gene and G599_RS0109985 and G599_RS0117450 and G599_RS0113045

3. Protein biosynthesis
   → Protein biosynthesis  (cytosol)
   Genes: G599_RS0100355 and G599_RS0107865 and G599_RS0111940 and G599_RS0114830 and G599_RS0101395 and G599_RS0107905 and G599_RS0100325 and (G599_RS0105135 or G599_RS0114845) and G599_RS0117485 and G599_RS0111815 and G599_RS0117480 and G599_RS0105060 and unknown gene and G599_RS0117475 and G599_RS0101390 and G599_RS0105090 and G599_RS0114970 and G599_RS0101335 and G599_RS0101380 and G599_RS0101400 and G599_RS0101320 and G599_RS0106380 and G599_RS0113050 and G599_RS0101355 and G599_RS0101325 and G599_RS0101370 and G599_RS0101315 and G599_RS0101365 and G599_RS0104160 and G599_RS0101210 and G599_RS0105380 and G599_RS17845 and G599_RS0101405 and G599_RS0101330 and G599_RS0101350 and G599_RS0101045 and G599_RS0101385 and unknown gene and G599_RS0104955 and G599_RS0117630 and G599_RS0100825 and unknown gene and G599_RS0109975 and G599_RS0101450 and G599_RS0105370 and G599_RS0101230 and G599_RS0100330 and G599_RS0100820 and G599_RS0101455 and G599_RS0105525 and G599_RS0110725 and G599_RS0101410 and G599_RS0101340 and G599_RS0110720 and G599_RS0110325 and G599_RS0111810 and G599_RS0101465 and G599_RS0111935 and G599_RS0105140 and G599_RS0103110 and G599_RS0109895 and G599_RS0117565 and G599_RS0101360 and G599_RS0101375 and G599_RS0102630 and G599_RS0101415 and G599_RS0104460 and G599_RS0101445 and G599_RS0114840 and G599_RS0101440 and G599_RS0107845 and G599_RS0115570 and G599_RS0117700 and G599_RS0105390 and G599_RS0114835 and G599_RS0104170 and G599_RS0102030

4. RNA transcription
   → RNA transcription  (cytosol)
   Genes: G599_RS0109970 and unknown gene and G599_RS0111795 and G599_RS0117660 and unknown gene and G599_RS0117615 and G599_RS0103150 and unknown genes and G599_RS0105485 and G599_RS0101460 and G599_RS0103230 and G599_RS0111800

Boundary reactions, cytosol, leaves the system: 4-Hydroxy-benzyl alcohol; 5-deoxyribose.

Boundary reactions, cytosol, both ways: 4,5-dihydroxy-2,3-pentanedione; Produced biomass; Peptidoglycan polymer (n-1 subunits).

Boundary reactions, extracellular space, both ways: meso-2,6-Diaminoheptanedioate; Acetate; Acetaldehyde; N-acetyl-D-glucosamine; Adenosylcobalamin; L-alanine; L-alanyl-L-aspartate; L-alanyl-L-glutamine; L-alanyl-L-glutamate; L-alanylglycine; L-alanyl-L-histidine; L-alanyl-L-leucine; L-alanyl-L-threonine; L-arabinose; Arabinotriose; Arbutin; L-arginine; Biotin; calcium(2+); Cob(I)alamin; Cob(II)alamin; Cadmium; L-cysteinylglycine; Citrate; Chloride; Carbon dioxide; Co2+; chromate; Cu2+; 2-deoxy-D-ribose; Ethanol; Fe2+; Fe3+; Folate; Formate; D-Fructose; Fumarate; D-Galactose; galactitol; D-Glucosamine; D-glucose; L-glutamine; L-glutamate; Glycyl-L-asparagine; Glycyl-L-aspartate; Glycerol 3-phosphate; Gly-Cys; Glycyl-L-glutamine; Glycyl-L-glutamate; Glycylleucine; Glycyl-L-methionine; Glycylphenylalanine; Glycylproline; Glycyl-L-tyrosine; proton; Hydrogen; Water; Hg2+; L-histidine; Hypoxanthine; L-isoleucine; potassium; D-lactate; L-lactate; L-leucine; L-lysine; Maltose; Maltohexaose; maltotriose; D-Mannose; D-Methionine; L-methionine; L-methionyl-L-alanine; L-methionine-R-sulfoxide; L-Methionine Sulfoxide; magnesium; Mn2+; D-Mannitol; Molybdate; Menaquinone 7; Sodium; Ammonium; Nitrite; Nitrate; O2; octadecanoate (n-C18:0); Ornithine; Lead; L-phenylalanine; Protoheme; hydrogenphosphate; (R)-Pantothenate; L-proline; Putrescine; D-ribose; Riboflavin; Salicin; D-glucitol; L-serine; Siroheme; sulfate; Spermidine; Succinate; Sucrose; Taurine; Trehalose; thiosulfate(2-); L-tyrosine; Urea; L-valine; aldehydo-D-xylose; Zinc.

Subsystem: Exchange/demand reaction